AGORA2 Escherichia coli O104 H4 str 11 4632 C2: Purine synthesis
Organism: Escherichia coli O104 H4 str 11 4632 C2
13 reactions and 13 genes.

reaction | equation | compartment | EC | gene rule | PMID
ADSL1r: adenylsuccinate lyase | N6-(1,2-Dicarboxyethyl)-AMP <-> AMP + Fumarate | cytosol | 4.3.2.2 | (WP_000423729.1 or EULG_RS10790) or (EULG_RS10790 or WP_000423729.1) | -
ADSL2r: adenylosuccinate lyase | (S)-2-[5-Amino-1-(5-phospho-D-ribosyl)imidazole-4-carboxamido]succinate <-> 5-Amino-1-(5-Phospho-D-ribosyl)imidazole-4-carboxamide + Fumarate | cytosol | 4.3.2.2 | (WP_000423729.1 or EULG_RS10790) or (WP_000423729.1 or EULG_RS10790) | -
AICART: Phosphoribosylaminoimidazolecarboxamide Formyltransferase | 10-Formyltetrahydrofolate + 5-Amino-1-(5-Phospho-D-ribosyl)imidazole-4-carboxamide <-> 5-Formamido-1-(5-phospho-D-ribosyl)imidazole-4-carboxamide + 5,6,7,8-Tetrahydrofolate | cytosol | 2.1.2.3 | 1068618.3.1214_12.peg | -
IMPC: IMP Cyclohydrolase | H2O + IMP <-> 5-Formamido-1-(5-phospho-D-ribosyl)imidazole-4-carboxamide | cytosol | 2.1.2.3, 3.5.4.10 | 1068618.3.1214_12.peg | -
GLUPRT: Glutamine Phosphoribosyldiphosphate Amidotransferase | L-glutamine + H2O + 5-Phospho-alpha-D-ribose 1-diphosphate -> L-glutamate + Diphosphate + 5-Phospho-beta-D-ribosylamine | cytosol | 2.4.2.14 | 1068618.3.4458.peg | -
PRAGS: phosphoribosylglycinamide synthetase | ATP + Glycine + 5-Phospho-beta-D-ribosylamine -> ADP + N1-(5-Phospho-D-ribosyl)glycinamide + H+ + phosphate | cytosol | 6.3.4.13 | 1068618.3.1213.peg | -
GARFTi: phosphoribosylglycinamide formyltransferase, irreversible | 10-Formyltetrahydrofolate + N1-(5-Phospho-D-ribosyl)glycinamide -> N2-Formyl-N1-(5-phospho-D-ribosyl)glycinamide + H+ + 5,6,7,8-Tetrahydrofolate | cytosol | 2.1.2.2 | 1068618.3.3907_4.peg or 1068618.3.4662_3.peg | -
PRFGS: Phosphoribosylformylglycinamidine Synthase | ATP + N2-Formyl-N1-(5-phospho-D-ribosyl)glycinamide + L-glutamine + H2O -> ADP + 2-(Formamido)-N1-(5-phospho-D-ribosyl)acetamidine + L-glutamate + H+ + phosphate | cytosol | 6.3.5.3 | 1068618.3.4723_5_6.peg or 1068618.3.4723_5_6.peg | -
PRAIS: phosphoribosylaminoimidazole synthase | ATP + 2-(Formamido)-N1-(5-phospho-D-ribosyl)acetamidine -> ADP + 5-amino-1-(5-phospho-D-ribosyl)imidazole + 2 H+ + phosphate | cytosol | 6.3.3.1 | 1068618.3.4661_8.peg | -
AIRC4: Phosphoribosylaminoimidazole carboxylase | 5-amino-1-(5-phospho-D-ribosyl)imidazole + ATP + Bicarbonate -> 5-amino-1-(5-phospho-D-ribosyl)imidazole-4-carboxylate + ADP + H+ + phosphate | cytosol | 4.1.1.21 | 1068618.3.2241_9.peg | -
PRASCSi: phosphoribosylaminoimidazolesuccinocarboxamide synthase | 5-amino-1-(5-phospho-D-ribosyl)imidazole-4-carboxylate + L-aspartate + ATP -> (S)-2-[5-Amino-1-(5-phospho-D-ribosyl)imidazole-4-carboxamido]succinate + ADP + H+ + phosphate | cytosol | 6.3.2.6 | 1068618.3.4635_10.peg | -
GART: GAR transformylase-T | ATP + Formate + N1-(5-Phospho-D-ribosyl)glycinamide -> ADP + N2-Formyl-N1-(5-phospho-D-ribosyl)glycinamide + H+ + phosphate | cytosol | 2.1.2.- | EULG_RS06745 | -
INSK: Insosine Kinase | ATP + Inosine -> ADP + H+ + IMP | cytosol | 2.7.1.73 | EULG_RS14830 | -